De Novo Triacylglycerol Biosynthesis TG(14:1(9Z)/18:2(9Z,12Z)/20:4(8Z,11Z,14Z,17Z)) (SMP0073272, PW074288)

Organism: Bos taurus
Category: Metabolic

Summary
A triglyceride (TG, triacylglycerol, TAG, or triacylglyceride) is an ester derived from glycerol and three fatty acids. Triglycerides are the main constituents of body fat in humans and other animals, as well as vegetable fat. They are also present in the blood to enable the bidirectional transference of adipose fat and blood glucose from the liver, and are a major component of human skin oils (Wikipedia). De novo biosynthesis of triglycerides is also known as the phosphatidic acid pathway, and it is mainly associated with the liver and adipose tissue. All membrane-localized enzymes are coloured dark green in the image. First, dihydroxyacetone phosphate (or glycerone phosphate) from glycolysis is used by the cytosolic enzyme glycerol-3-phosphate dehydrogenase [NAD(+)] to synthesize sn-glycerol 3-phosphate. Second, the mitochondrial outer membrane enzyme glycerol-3-phosphate acyltransferase esterifies an acyl-group to the sn-1 position of sn-glycerol 3-phosphate to form 1-acyl-sn-glycerol 3-phosphate (lysophosphatidic acid or LPA). The next three steps are localized to the endoplasmic reticulum membrane. The enzyme 1-acyl-sn-glycerol-3-phosphate acyltransferase converts LPA into phosphatidic acid (1,2-diacyl-sn-glycerol 3-phosphate) by esterifying an acyl-group to the sn-2 position of the glycerol backbone. Next, magnesium-dependent phosphatidate phosphatase catalyzes the conversion of phosphatidic acid into diacylglycerol. Last, the enzyme diacylglycerol O-acyltransferase synthesizes triacylglycerol from diacylglycerol and a fatty acyl-CoA.

Steps
1. NADH + Dihydroxyacetone phosphate + Hydrogen Ion => NAD + Glycerol 3-phosphate; catalyst: Glycerol-3-phosphate dehydrogenase [NAD(+)], cytoplasmic (GPD1)
2. Myristoleoyl-CoA + Glycerol 3-phosphate => Coenzyme A + LPA(14:1(9Z)/0:0); catalyst: Dihydroxyacetone phosphate acyltransferase (GNPAT)
3. Transport: LPA(14:1(9Z)/0:0) [Mitochondrial Outer Membrane] => LPA(14:1(9Z)/0:0) [Endoplasmic Reticulum Membrane]
4. Linoleoyl-CoA + LPA(14:1(9Z)/0:0) => Coenzyme A + PA(14:1(9Z)/18:2(9Z,12Z)); catalyst: 1-acyl-sn-glycerol-3-phosphate acyltransferase alpha (AGPAT1)
5. Water + PA(14:1(9Z)/18:2(9Z,12Z)) => DG(14:1(9Z)/18:2(9Z,12Z)/0:0) + Phosphate; catalyst: Lipin 1 (LPIN1)
6. DG(14:1(9Z)/18:2(9Z,12Z)/0:0) + Eicosatetraenoyl-CoA => Coenzyme A + TG(14:1(9Z)/18:2(9Z,12Z)/20:4(8Z,11Z,14Z,17Z)); catalyst: Diacylglycerol O-acyltransferase 1 (DGAT1)

Linked pathways
Glycolysis via Dihydroxyacetone phosphate

Proteins
Glycerol-3-phosphate dehydrogenase [NAD(+)], cytoplasmic (GPD1, Q5EA88); Dihydroxyacetone phosphate acyltransferase (GNPAT, A4IF87); Lipin 1 (LPIN1, E1BPE8); Diacylglycerol O-acyltransferase 1 (DGAT1, Q8MK44); 1-acyl-sn-glycerol-3-phosphate acyltransferase alpha (AGPAT1, Q95JH2)

Metabolites
Coenzyme A; DG(14:1(9Z)/18:2(9Z,12Z)/0:0); Dihydroxyacetone phosphate; Eicosatetraenoyl-CoA; Glycerol 3-phosphate; Hydrogen Ion; LPA(14:1(9Z)/0:0); Linoleoyl-CoA; Myristoleoyl-CoA; NAD; NADH; PA(14:1(9Z)/18:2(9Z,12Z)); Phosphate; TG(14:1(9Z)/18:2(9Z,12Z)/20:4(8Z,11Z,14Z,17Z)); Water